AGORA2 Escherichia coli BCE002 MS12: Glycerophospholipid metabolism (part 1 of 2)
Organism: Escherichia coli BCE002 MS12
207 reactions and 76 genes.

reaction | equation | compartment | EC | gene rule | PMID
CDPcholine:1-alkenyl-2-acylglycerol cholinephosphotransferase | 1-Alkenyl-2-acylglycerol + CDPcholine <-> Choline plasmalogen + CMP + H+ | cytosol | - | WP_001574625.1 | -
Acetyl-CoA:1-alkyl-sn-glycero-3-phosphate 2-O-acetyltransferase | 1-alkyl-sn-glycerol 3-phosphate(1-) + Acetyl-CoA + H+ <-> 2-Acetyl-1-alkyl-sn-glycero-3-phosphate + CoA | cytosol | - | ECBCE002MS12_RS13495 or WP_001467262.1 | -
14-methyl-hexa-decanoyl-ACP[acyl-carrier-protein] transferase | 14-methyl-hexa-decanoyl-ACP + CoA <-> acyl carrier protein + fa12coa,Anteiso-C17:0 CoA Anteisoheptadecanoyl-CoA | cytosol | 2.3.1.180 | ECBCE002MS12_RS16760 | -
2-methylbutanoyl-CoA[acyl-carrier-protein] transferase | 2-methylbutanoyl-CoA(4-) + acyl carrier protein <-> 2-methylbutanoyl-ACP,2-methylbutyryl-ACP + CoA | cytosol | 2.3.1.180 | ECBCE002MS12_RS16760 | -
12-methyl-tetra-decanoyl-ACP[acyl-carrier-protein] transferase | 12-methyl-tetra-decanoyl-ACP + CoA <-> acyl carrier protein + fa4coa,Anteiso-C15:0 CoA Anteisopentadecanoyl-CoA | cytosol | 2.3.1.180 | ECBCE002MS12_RS16760 | -
2-methylpropionyl-CoA[acyl-carrier-protein] transferase | acyl carrier protein + isobutyryl-CoA(4-) <-> 2-methylpropionyl-ACP,isobutyryl-ACP + CoA | cytosol | 2.3.1.180 | ECBCE002MS12_RS16760 | -
14-methyl-pentadecanoyl-ACP[acyl-carrier-protein] transferase | 14-methyl-pentadecanoyl-ACP + CoA <-> acyl carrier protein + fa6coa,Iso-C16:0 CoA Isohexadecanoyl-CoA | cytosol | 2.3.1.180 | ECBCE002MS12_RS16760 | -
15-methyl-hexa-decanoyl-ACP[acyl-carrier-protein] transferase | 15-methyl-hexa-decanoyl-ACP + CoA <-> acyl carrier protein + fa11coa, Iso-C17:0 CoA Isoheptadecanoyl-CoA | cytosol | 2.3.1.180 | ECBCE002MS12_RS16760 | -
13-methyl-tetra-decanoyl-ACP[acyl-carrier-protein] transferase | 13-methyl-tetra-decanoyl-ACP + CoA <-> acyl carrier protein + fa3coa,Iso-C15:0 CoA Isopentadecanoyl-CoA | cytosol | 2.3.1.180 | ECBCE002MS12_RS16760 | -
12-methyl-tridecanoyl-ACP[acyl-carrier-protein] transferase | 12-methyl-tridecanoyl-ACP + CoA <-> acyl carrier protein + fa1coa,Iso-C14:0 CoA Isotetradecanoyl-CoA | cytosol | 2.3.1.180 | ECBCE002MS12_RS16760 | -
3-methylbutanoyl-CoA[acyl-carrier-protein] transferase | acyl carrier protein + Isovaleryl-CoA <-> 3-methylbutanoyl-ACP,isovaleryl-ACP + CoA | cytosol | 2.3.1.180 | ECBCE002MS12_RS16760 | -
hexadecanoyl-ACP[acyl-carrier-protein] transferase | CoA + Palmitoyl-ACP (n-C16:0ACP) <-> acyl carrier protein + Palmitoyl-CoA (n-C16:0CoA) | cytosol | 2.3.1.180 | ECBCE002MS12_RS16760 | -
stearyl-ACP[acyl-carrier-protein] transferase | CoA + Octadecanoyl-ACP (n-C18:0ACP) <-> acyl carrier protein + Stearoyl-CoA (n-C18:0CoA) | cytosol | 2.3.1.180 | ECBCE002MS12_RS16760 | -
tetradecanoyl-ACP[acyl-carrier-protein] transferase | CoA + Myristoyl-ACP (n-C14:0ACP) <-> acyl carrier protein + Tetradecanoyl-CoA (n-C14:0CoA) | cytosol | 2.3.1.180 | ECBCE002MS12_RS16760 | -
myristoyl-1-acylglycerol-3-phosphate O-acyltransferase | 1-tetradecanoyl-sn-glycerol 3-phosphate + Tetradecanoyl-CoA (n-C14:0CoA) -> CoA + 1,2-ditetradecanoyl-sn-glycerol 3-phosphate | cytosol | 2.3.1.51 | WP_000965712.1 or ECBCE002MS12_RS07030 | -
CDP-diacylglycerol synthetase (n-C14:0) | CTP + H+ + 1,2-ditetradecanoyl-sn-glycerol 3-phosphate -> CDP-1,2-ditetradecanoylglycerol + Diphosphate | cytosol | 2.7.7.41 | WP_000922446.1 or ECBCE002MS12_RS14915 or ECBCE002MS12_RS21290 | -
CDP-Diacylglycerol pyrophostatase (n-C14:0) | CDP-1,2-ditetradecanoylglycerol + H2O -> CMP + 2 H+ + 1,2-ditetradecanoyl-sn-glycerol 3-phosphate | cytosol | 3.6.1.26 | ECBCE002MS12_RS02640 | -
Phosphatidylglycerol synthase (n-C14:0) | CDP-1,2-ditetradecanoylglycerol + Glycerol 3-phosphate -> CMP + H+ + Phosphatidylglycerophosphate (ditetradecanoyl, n-C14:0) | cytosol | 2.7.8.5 | ECBCE002MS12_RS12160 or WP_001160187.1 or ECBCE002MS12_RS14920 | -
phosphatidylglycerol phosphate phosphatase (n-C14:0) | H2O + Phosphatidylglycerophosphate (ditetradecanoyl, n-C14:0) -> Phosphatidylglycerol (ditetradecanoyl, n-C14:0) + phosphate | cytosol | 3.1.3.27 | (WP_001730456.1 or ECBCE002MS12_RS20040) or (ECBCE002MS12_RS15690 or WP_001256538.1) | -
myristoyl-cardiolipin synthase | 2 Phosphatidylglycerol (ditetradecanoyl, n-C14:0) <-> cardiolipin (tetratetradecanoyl, n-C14:0) + Glycerol | cytosol | 2.7.8.- | ECBCE002MS12_RS18440 or ECBCE002MS12_RS15835 | -
palmitoyl-cardiolipin synthase | 2 Phosphatidylglycerol (dihexadecanoyl, n-C16:0) <-> cardiolipin (tetrahexadecanoyl, n-C16:0) + Glycerol | cytosol | 2.7.8.- | ECBCE002MS12_RS15835 or ECBCE002MS12_RS18440 | -
stearoyl-cardiolipin synthase | 2 Phosphatidylglycerol (dioctadecanoyl, n-C18:0) <-> cardiolipin (tetraoctadecanoyl, n-C18:0) + Glycerol | cytosol | 2.7.8.- | ECBCE002MS12_RS15835 or ECBCE002MS12_RS18440 | -
anteisopentadecanoyl-cardiolipin synthase | 2 Phosphatidylglycerol (12-methyl-tetradecanoyl, anteiso-C15) <-> cardiolipin (12-methyl-tetradecanoyl, anteiso-C15) + Glycerol | cytosol | 2.7.8.- | ECBCE002MS12_RS18440 or ECBCE002MS12_RS15835 | -
anteisoheptadecanoyl-cardiolipin synthase | 2 Phosphatidylglycerol (14-methyl-hexadecanoyl, anteiso-C17) <-> cardiolipin (14-methyl-hexadecanoyl, anteiso-C17) + Glycerol | cytosol | 2.7.8.- | ECBCE002MS12_RS15835 or ECBCE002MS12_RS18440 | -
isotetradecanoyl-cardiolipin synthase | 2 Phosphatidylglycerol (12-methyltridecanoyl, iso-C14) <-> cardiolipin (12-methyl-tridecanoyl, iso-C14) + Glycerol | cytosol | 2.7.8.- | ECBCE002MS12_RS15835 or ECBCE002MS12_RS18440 | -
isopentadecanoyl-cardiolipin synthase | 2 Phosphatidylglycerol (13-methyltetradecanoyl, iso-C15) <-> cardiolipin (13-methyl-tetradecanoyl, iso-C15) + Glycerol | cytosol | 2.7.8.- | ECBCE002MS12_RS15835 or ECBCE002MS12_RS18440 | -
isohexadecanoyl-cardiolipin synthase | 2 Phosphatidylglycerol (14-methylpentadecanoyl, iso-C16) <-> cardiolipin (14-methyl-pentadecanoyl, iso-C16) + Glycerol | cytosol | 2.7.8.- | ECBCE002MS12_RS15835 or ECBCE002MS12_RS18440 | -
isoheptadecanoyl-cardiolipin synthase | 2 Phosphatidylglycerol (15-methyl-hexadecanoyl, iso-C17) <-> cardiolipin (15-methyl-hexadecanoyl, iso-C17) + Glycerol | cytosol | 2.7.8.- | ECBCE002MS12_RS15835 or ECBCE002MS12_RS18440 | -
Glycerol dehydrogenase | Glycerol + NAD+ -> glycerone + H+ + NADH | cytosol | 1.1.1.6 | (ECBCE002MS12_RS19250 or WP_000349590.1 or ECBCE002MS12_RS02490) or (ECBCE002MS12_RS02490 or WP_000349590.1 or ECBCE002MS12_RS19250) | -
Glycerol Kinase | ATP + Glycerol -> ADP + Glycerol 3-phosphate + H+ | cytosol | 2.7.1.30 | WP_000136788.1 or ECBCE002MS12_RS02600 | -
glycerol-3-phosphate acyltransferase (C12:0) | Dodecanoyl-ACP (n-C12:0ACP) + Glycerol 3-phosphate -> 1-acyl-sn-glycerol 3-phosphate(2-) + acyl carrier protein | cytosol | 2.3.1.15 | (ECBCE002MS12_RS02065 or WP_001272796.1) or (ECBCE002MS12_RS16770 and ECBCE002MS12_RS06855) | -
1-tetradecanoyl-sn-glycerol 3-phosphate O-acyltransferase (n-C12:0) | 1-acyl-sn-glycerol 3-phosphate(2-) + Dodecanoyl-ACP (n-C12:0ACP) -> acyl carrier protein + 1,2-didodecanoyl-sn-glycerol 3-phosphate | cytosol | 2.3.1.51 | ECBCE002MS12_RS07030 or WP_000965712.1 | -
CDP-diacylglycerol synthetase (n-C12:0) | CTP + H+ + 1,2-didodecanoyl-sn-glycerol 3-phosphate -> CDP-1,2-didodecanoylglycerol + Diphosphate | cytosol | 2.7.7.41 | ECBCE002MS12_RS21290 or WP_000922446.1 or ECBCE002MS12_RS14915 | -
CDP-Diacylglycerol pyrophostatase (n-C12:0) | CDP-1,2-didodecanoylglycerol + H2O -> CMP + 2 H+ + 1,2-didodecanoyl-sn-glycerol 3-phosphate | cytosol | 3.6.1.26 | ECBCE002MS12_RS02640 | -
Phosphatidylglycerol synthase (n-C12:0) | CDP-1,2-didodecanoylglycerol + Glycerol 3-phosphate -> CMP + H+ + Phosphatidylglycerophosphate (didodecanoyl, n-C12:0) | cytosol | 2.7.8.5 | ECBCE002MS12_RS14920 or WP_001160187.1 or ECBCE002MS12_RS12160 | -
phosphatidylglycerol phosphate phosphatase (n-C14:0) | H2O + Phosphatidylglycerophosphate (didodecanoyl, n-C12:0) -> Phosphatidylglycerol (didodecanoyl, n-C12:0) + phosphate | cytosol | 3.1.3.27 | (WP_001730456.1 or ECBCE002MS12_RS20040) or (ECBCE002MS12_RS15690 or WP_001256538.1) | -
Phosphatidylserine syntase (n-C12:0) | CDP-1,2-didodecanoylglycerol + L-serine -> CMP + H+ + phosphatidylserine (didodecanoyl, n-C12:0) | cytosol | 2.7.8.8 | ECBCE002MS12_RS09340 | -
Phosphatidylserine decarboxylase (n-C12:0) | H+ + phosphatidylserine (didodecanoyl, n-C12:0) -> CO2 + phosphatidylethanolamine (didodecanoyl, n-C12:0) | cytosol | 4.1.1.65 | ECBCE002MS12_RS17990 | -
Lysophospholipase L1 (2-acylglycerophosphotidate, n-C12:0) | 1-acyl-sn-glycerol 3-phosphate(2-) + H2O -> laurate + Glycerol 3-phosphate + H+ | cytosol | 3.1.1.5 | WP_000487654.1 or ECBCE002MS12_RS03100 | -
glycerol-3-phosphate acyltransferase (C14:0) | Glycerol 3-phosphate + Myristoyl-ACP (n-C14:0ACP) -> 1-tetradecanoyl-sn-glycerol 3-phosphate + acyl carrier protein | cytosol | 2.3.1.15 | (WP_001272796.1 or ECBCE002MS12_RS02065) or (ECBCE002MS12_RS06855 and ECBCE002MS12_RS16770) | -
1-tetradecanoyl-sn-glycerol 3-phosphate O-acyltransferase (n-C14:0) | 1-tetradecanoyl-sn-glycerol 3-phosphate + Myristoyl-ACP (n-C14:0ACP) -> acyl carrier protein + 1,2-ditetradecanoyl-sn-glycerol 3-phosphate | cytosol | 2.3.1.51 | WP_000965712.1 or ECBCE002MS12_RS07030 | -
Lysophospholipase L1 (2-acylglycerophosphotidate, n-C14:0) | 1-tetradecanoyl-sn-glycerol 3-phosphate + H2O -> Glycerol 3-phosphate + H+ + tetradecanoate (n-C14:0) | cytosol | 3.1.1.5 | WP_000487654.1 or ECBCE002MS12_RS03100 | -
glycerol-3-phosphate acyltransferase (C14:1) | Glycerol 3-phosphate + cis-tetradec-7-enoyl-[acyl-carrier protein] (n-C14:1) -> 1-tetradec-7-enoyl-sn-glycerol 3-phosphate + acyl carrier protein | cytosol | 2.3.1.15 | (WP_001272796.1 or ECBCE002MS12_RS02065) or (ECBCE002MS12_RS06855 and ECBCE002MS12_RS16770) | -
1-tetradec-7-enoyl-sn-glycerol 3-phosphate O-acyltransferase (n-C14:1) | 1-tetradec-7-enoyl-sn-glycerol 3-phosphate + cis-tetradec-7-enoyl-[acyl-carrier protein] (n-C14:1) -> acyl carrier protein + 1,2-ditetradec-7-enoyl-sn-glycerol 3-phosphate | cytosol | 2.3.1.51 | ECBCE002MS12_RS07030 or WP_000965712.1 | -
CDP-diacylglycerol synthetase (n-C14:1) | CTP + H+ + 1,2-ditetradec-7-enoyl-sn-glycerol 3-phosphate -> CDP-1,2-ditetradec-7-enoylglycerol + Diphosphate | cytosol | 2.7.7.41 | ECBCE002MS12_RS21290 or ECBCE002MS12_RS14915 or WP_000922446.1 | -
CDP-Diacylglycerol pyrophostatase (n-C14:1) | CDP-1,2-ditetradec-7-enoylglycerol + H2O -> CMP + 2 H+ + 1,2-ditetradec-7-enoyl-sn-glycerol 3-phosphate | cytosol | 3.6.1.26 | ECBCE002MS12_RS02640 | -
Phosphatidylglycerol synthase (n-C14:1) | CDP-1,2-ditetradec-7-enoylglycerol + Glycerol 3-phosphate -> CMP + H+ + Phosphatidylglycerophosphate (ditetradec-7-enoyl, n-C14:1) | cytosol | 2.7.8.5 | ECBCE002MS12_RS14920 or ECBCE002MS12_RS12160 or WP_001160187.1 | -
phosphatidylglycerol phosphate phosphatase (n-C14:1) | H2O + Phosphatidylglycerophosphate (ditetradec-7-enoyl, n-C14:1) -> Phosphatidylglycerol (ditetradec-7-enoyl, n-C14:1) + phosphate | cytosol | 3.1.3.27 | (WP_001730456.1 or ECBCE002MS12_RS20040) or (WP_001256538.1 or ECBCE002MS12_RS15690) | -
Phosphatidylserine syntase (n-C14:1) | CDP-1,2-ditetradec-7-enoylglycerol + L-serine -> CMP + H+ + phosphatidylserine (ditetradec-7-enoyl, n-C14:1) | cytosol | 2.7.8.8 | ECBCE002MS12_RS09340 | -
Phosphatidylserine decarboxylase (n-C14:1) | H+ + phosphatidylserine (ditetradec-7-enoyl, n-C14:1) -> CO2 + phosphatidylethanolamine (ditetradec-7-enoyl, n-C14:1) | cytosol | 4.1.1.65 | ECBCE002MS12_RS17990 | -
Lysophospholipase L1 (2-acylglycerophosphotidate, n-C14:1) | 1-tetradec-7-enoyl-sn-glycerol 3-phosphate + H2O -> Glycerol 3-phosphate + H+ + tetradecenoate (n-C14:1) | cytosol | 3.1.1.5 | WP_000487654.1 or ECBCE002MS12_RS03100 | -
glycerol-3-phosphate acyltransferase (C16:0) | Glycerol 3-phosphate + Palmitoyl-ACP (n-C16:0ACP) -> 1-hexadecanoyl-sn-glycerol 3-phosphate + acyl carrier protein | cytosol | 2.3.1.15 | (WP_001272796.1 or ECBCE002MS12_RS02065) or (ECBCE002MS12_RS16770 and ECBCE002MS12_RS06855) | -
palmitoyl-1-acylglycerol-3-phosphate O-acyltransferase | 1-hexadecanoyl-sn-glycerol 3-phosphate + Palmitoyl-CoA (n-C16:0CoA) -> CoA + 1,2-dihexadecanoyl-sn-glycerol 3-phosphate | cytosol | 2.3.1.51 | WP_000965712.1 or ECBCE002MS12_RS07030 | -
CDP-diacylglycerol synthetase (n-C16:0) | CTP + H+ + 1,2-dihexadecanoyl-sn-glycerol 3-phosphate -> CDP-1,2-dihexadecanoylglycerol + Diphosphate | cytosol | 2.7.7.41 | ECBCE002MS12_RS14915 or WP_000922446.1 or ECBCE002MS12_RS21290 | -
CDP-Diacylglycerol pyrophostatase (n-C16:0) | CDP-1,2-dihexadecanoylglycerol + H2O -> CMP + 2 H+ + 1,2-dihexadecanoyl-sn-glycerol 3-phosphate | cytosol | 3.6.1.26 | ECBCE002MS12_RS02640 | -
Phosphatidylglycerol synthase (n-C16:0) | CDP-1,2-dihexadecanoylglycerol + Glycerol 3-phosphate -> CMP + H+ + Phosphatidylglycerophosphate (dihexadecanoyl, n-C16:0) | cytosol | 2.7.8.5 | ECBCE002MS12_RS14920 or ECBCE002MS12_RS12160 or WP_001160187.1 | -
phosphatidylglycerol phosphate phosphatase (n-C16:0) | H2O + Phosphatidylglycerophosphate (dihexadecanoyl, n-C16:0) -> Phosphatidylglycerol (dihexadecanoyl, n-C16:0) + phosphate | cytosol | 3.1.3.27 | (ECBCE002MS12_RS20040 or WP_001730456.1) or (WP_001256538.1 or ECBCE002MS12_RS15690) | -
Phosphatidylserine syntase (n-C16:0) | CDP-1,2-dihexadecanoylglycerol + L-serine -> CMP + H+ + phosphatidylserine (dihexadecanoyl, n-C16:0) | cytosol | 2.7.8.8 | ECBCE002MS12_RS09340 | -
Phosphatidylserine decarboxylase (n-C16:0) | H+ + phosphatidylserine (dihexadecanoyl, n-C16:0) -> CO2 + phosphatidylethanolamine (dihexadecanoyl, n-C16:0) | cytosol | 4.1.1.65 | ECBCE002MS12_RS17990 | -
1-hexadecanoyl-sn-glycerol 3-phosphate O-acyltransferase (n-C16:0) | 1-hexadecanoyl-sn-glycerol 3-phosphate + Palmitoyl-ACP (n-C16:0ACP) -> acyl carrier protein + 1,2-dihexadecanoyl-sn-glycerol 3-phosphate | cytosol | 2.3.1.51 | WP_000965712.1 or ECBCE002MS12_RS07030 | -
Lysophospholipase L1 (2-acylglycerophosphotidate, n-C16:0) | 1-hexadecanoyl-sn-glycerol 3-phosphate + H2O -> Glycerol 3-phosphate + H+ + Hexadecanoate (n-C16:0) | cytosol | 3.1.1.5 | ECBCE002MS12_RS03100 or WP_000487654.1 | -
glycerol-3-phosphate acyltransferase (C16:1) | Glycerol 3-phosphate + cis-hexadec-9-enoyl-[acyl-carrier protein] (n-C16:1) -> 1-hexadec-9-enoyl-sn-glycerol 3-phosphate + acyl carrier protein | cytosol | 2.3.1.15 | (ECBCE002MS12_RS02065 or WP_001272796.1) or (ECBCE002MS12_RS16770 and ECBCE002MS12_RS06855) | -
1-hexadec-7-enoyl-sn-glycerol 3-phosphate O-acyltransferase (n-C16:1) | 1-hexadec-9-enoyl-sn-glycerol 3-phosphate + cis-hexadec-9-enoyl-[acyl-carrier protein] (n-C16:1) -> acyl carrier protein + 1,2-dihexadec-9-enoyl-sn-glycerol 3-phosphate | cytosol | 2.3.1.51 | ECBCE002MS12_RS07030 or WP_000965712.1 | -
CDP-diacylglycerol synthetase (n-C16:1) | CTP + H+ + 1,2-dihexadec-9-enoyl-sn-glycerol 3-phosphate -> CDP-1,2-dihexadec-9-enoylglycerol + Diphosphate | cytosol | 2.7.7.41 | ECBCE002MS12_RS21290 or WP_000922446.1 or ECBCE002MS12_RS14915 | -
CDP-Diacylglycerol pyrophostatase (n-C16:1) | CDP-1,2-dihexadec-9-enoylglycerol + H2O -> CMP + 2 H+ + 1,2-dihexadec-9-enoyl-sn-glycerol 3-phosphate | cytosol | 3.6.1.26 | ECBCE002MS12_RS02640 | -
Phosphatidylglycerol synthase (n-C16:1) | CDP-1,2-dihexadec-9-enoylglycerol + Glycerol 3-phosphate -> CMP + H+ + Phosphatidylglycerophosphate (dihexadec-9-enoyl, n-C16:1) | cytosol | 2.7.8.5 | ECBCE002MS12_RS14920 or WP_001160187.1 or ECBCE002MS12_RS12160 | -
phosphatidylglycerol phosphate phosphatase (n-C16:1) | H2O + Phosphatidylglycerophosphate (dihexadec-9-enoyl, n-C16:1) -> Phosphatidylglycerol (dihexadec-9-enoyl, n-C16:1) + phosphate | cytosol | 3.1.3.27 | (WP_001730456.1 or ECBCE002MS12_RS20040) or (WP_001256538.1 or ECBCE002MS12_RS15690) | -
Phosphatidylserine syntase (n-C16:1) | CDP-1,2-dihexadec-9-enoylglycerol + L-serine -> CMP + H+ + phosphatidylserine (dihexadec-9-enoyl, n-C16:1) | cytosol | 2.7.8.8 | ECBCE002MS12_RS09340 | -
Phosphatidylserine decarboxylase (n-C16:1) | H+ + phosphatidylserine (dihexadec-9-enoyl, n-C16:1) -> CO2 + phosphatidylethanolamine (dihexadec-9enoyl, n-C16:1) | cytosol | 4.1.1.65 | ECBCE002MS12_RS17990 | -
Lysophospholipase L1 (2-acylglycerophosphotidate, n-C16:1) | 1-hexadec-9-enoyl-sn-glycerol 3-phosphate + H2O -> Glycerol 3-phosphate + H+ + Hexadecenoate (n-C16:1) | cytosol | 3.1.1.5 | WP_000487654.1 or ECBCE002MS12_RS03100 | -
glycerol-3-phosphate acyltransferase (C18:0) | Glycerol 3-phosphate + Octadecanoyl-ACP (n-C18:0ACP) -> 1-octadecanoyl-sn-glycerol 3-phosphate + acyl carrier protein | cytosol | 2.3.1.15 | (WP_001272796.1 or ECBCE002MS12_RS02065) or (ECBCE002MS12_RS16770 and ECBCE002MS12_RS06855) | -
stearoyl-1-acylglycerol-3-phosphate O-acyltransferase | 1-octadecanoyl-sn-glycerol 3-phosphate + Stearoyl-CoA (n-C18:0CoA) -> CoA + 1,2-dioctadecanoyl-sn-glycerol 3-phosphate | cytosol | 2.3.1.51 | WP_000965712.1 or ECBCE002MS12_RS07030 | -
CDP-diacylglycerol synthetase (n-C18:0) | CTP + H+ + 1,2-dioctadecanoyl-sn-glycerol 3-phosphate -> CDP-1,2-dioctadecanoylglycerol + Diphosphate | cytosol | 2.7.7.41 | WP_000922446.1 or ECBCE002MS12_RS14915 or ECBCE002MS12_RS21290 | -
CDP-Diacylglycerol pyrophostatase (n-C18:0) | CDP-1,2-dioctadecanoylglycerol + H2O -> CMP + 2 H+ + 1,2-dioctadecanoyl-sn-glycerol 3-phosphate | cytosol | 3.6.1.26 | ECBCE002MS12_RS02640 | -
Phosphatidylglycerol synthase (n-C18:0) | CDP-1,2-dioctadecanoylglycerol + Glycerol 3-phosphate -> CMP + H+ + Phosphatidylglycerophosphate (dioctadecanoyl, n-C18:0) | cytosol | 2.7.8.5 | WP_001160187.1 or ECBCE002MS12_RS12160 or ECBCE002MS12_RS14920 | -
phosphatidylglycerol phosphate phosphatase (n-C18:0) | H2O + Phosphatidylglycerophosphate (dioctadecanoyl, n-C18:0) -> Phosphatidylglycerol (dioctadecanoyl, n-C18:0) + phosphate | cytosol | 3.1.3.27 | (WP_001730456.1 or ECBCE002MS12_RS20040) or (WP_001256538.1 or ECBCE002MS12_RS15690) | -
Phosphatidylserine syntase (n-C18:0) | CDP-1,2-dioctadecanoylglycerol + L-serine -> CMP + H+ + phosphatidylserine (dioctadecanoyl, n-C18:0) | cytosol | 2.7.8.8 | ECBCE002MS12_RS09340 | -
Phosphatidylserine decarboxylase (n-C18:0) | H+ + phosphatidylserine (dioctadecanoyl, n-C18:0) -> CO2 + phosphatidylethanolamine (dioctadecanoyl, n-C18:0) | cytosol | 4.1.1.65 | ECBCE002MS12_RS17990 | -
1-octadecanoyl-sn-glycerol 3-phosphate O-acyltransferase (n-C18:0) | 1-octadecanoyl-sn-glycerol 3-phosphate + Octadecanoyl-ACP (n-C18:0ACP) -> acyl carrier protein + 1,2-dioctadecanoyl-sn-glycerol 3-phosphate | cytosol | 2.3.1.51 | ECBCE002MS12_RS07030 or WP_000965712.1 | -
Lysophospholipase L1 (2-acylglycerophosphotidate, n-C18:0) | 1-octadecanoyl-sn-glycerol 3-phosphate + H2O -> Glycerol 3-phosphate + H+ + octadecanoate (n-C18:0) | cytosol | 3.1.1.5 | ECBCE002MS12_RS03100 or WP_000487654.1 | -
glycerol-3-phosphate acyltransferase (C18:1) | Glycerol 3-phosphate + cis-octadec-11-enoyl-[acyl-carrier protein] (n-C18:1) -> 1-octadec-11-enoyl-sn-glycerol 3-phosphate + acyl carrier protein | cytosol | 2.3.1.15 | (WP_001272796.1 or ECBCE002MS12_RS02065) or (ECBCE002MS12_RS06855 and ECBCE002MS12_RS16770) | -
1-octadec-7-enoyl-sn-glycerol 3-phosphate O-acyltransferase (n-C18:1) | 1-octadec-11-enoyl-sn-glycerol 3-phosphate + cis-octadec-11-enoyl-[acyl-carrier protein] (n-C18:1) -> acyl carrier protein + 1,2-dioctadec-11-enoyl-sn-glycerol 3-phosphate | cytosol | 2.3.1.51 | ECBCE002MS12_RS07030 or WP_000965712.1 | -
CDP-diacylglycerol synthetase (n-C18:1) | CTP + H+ + 1,2-dioctadec-11-enoyl-sn-glycerol 3-phosphate -> CDP-1,2-dioctadec-11-enoylglycerol + Diphosphate | cytosol | 2.7.7.41 | ECBCE002MS12_RS14915 or WP_000922446.1 or ECBCE002MS12_RS21290 | -
CDP-Diacylglycerol pyrophostatase (n-C18:1) | CDP-1,2-dioctadec-11-enoylglycerol + H2O -> CMP + 2 H+ + 1,2-dioctadec-11-enoyl-sn-glycerol 3-phosphate | cytosol | 3.6.1.26 | ECBCE002MS12_RS02640 | -
Phosphatidylglycerol synthase (n-C18:1) | CDP-1,2-dioctadec-11-enoylglycerol + Glycerol 3-phosphate -> CMP + H+ + Phosphatidylglycerophosphate (dioctadec-11-enoyl, n-C18:1) | cytosol | 2.7.8.5 | WP_001160187.1 or ECBCE002MS12_RS12160 or ECBCE002MS12_RS14920 | -
phosphatidylglycerol phosphate phosphatase (n-C18:1) | H2O + Phosphatidylglycerophosphate (dioctadec-11-enoyl, n-C18:1) -> Phosphatidylglycerol (dioctadec-11-enoyl, n-C18:1) + phosphate | cytosol | 3.1.3.27 | (WP_001730456.1 or ECBCE002MS12_RS20040) or (ECBCE002MS12_RS15690 or WP_001256538.1) | -
Phosphatidylserine syntase (n-C18:1) | CDP-1,2-dioctadec-11-enoylglycerol + L-serine -> CMP + H+ + phosphatidylserine (dioctadec-11-enoyl, n-C18:1) | cytosol | 2.7.8.8 | ECBCE002MS12_RS09340 | -
Phosphatidylserine decarboxylase (n-C18:1) | H+ + phosphatidylserine (dioctadec-11-enoyl, n-C18:1) -> CO2 + phosphatidylethanolamine (dioctadec-11-enoyl, n-C18:1) | cytosol | 4.1.1.65 | ECBCE002MS12_RS17990 | -
Lysophospholipase L1 (2-acylglycerophosphotidate, n-C18:1) | 1-octadec-11-enoyl-sn-glycerol 3-phosphate + H2O -> Glycerol 3-phosphate + H+ + octadecenoate (n-C18:1) | cytosol | 3.1.1.5 | ECBCE002MS12_RS03100 or WP_000487654.1 | -
anteisopentadecanoyl-glycerol-3-phosphate O-acyltransferase | fa4coa,Anteiso-C15:0 CoA Anteisopentadecanoyl-CoA + Glycerol 3-phosphate + H+ -> 1-anteisopentadecanoyl-sn-glycerol 3-phosphate (12-methyl-tetradecanoyl, anteiso-C15) + CoA | cytosol | 2.3.1.15 | (ECBCE002MS12_RS02065 or WP_001272796.1) or (ECBCE002MS12_RS06855 and ECBCE002MS12_RS16770) | -
anteisopentadecanoyl-1-acylglycerol-3-phosphate O-acyltransferase | 1-anteisopentadecanoyl-sn-glycerol 3-phosphate (12-methyl-tetradecanoyl, anteiso-C15) + fa4coa,Anteiso-C15:0 CoA Anteisopentadecanoyl-CoA -> CoA + H+ + 1,2-dianteisopentadecanoyl-sn-glycerol 3-phosphate (12-methyl-tetradecanoyl, anteiso-C15) | cytosol | 2.3.1.51 | ECBCE002MS12_RS07030 or WP_000965712.1 | -
anteisopentadecanoyl-phosphatidate cytidylyltransferase | CTP + H+ + 1,2-dianteisopentadecanoyl-sn-glycerol 3-phosphate (12-methyl-tetradecanoyl, anteiso-C15) -> CDP-1,2-dianteisopentadecanoylglycerol (12-methyl-tetradecanoyl, anteiso-C15) + Diphosphate | cytosol | 2.7.7.41 | ECBCE002MS12_RS21290 or WP_000922446.1 or ECBCE002MS12_RS14915 | -
anteisopentadecanoyl-CDPdiacylglycerolsn-glycerol-3-phosphate 3-phosphatidyltransferase | CDP-1,2-dianteisopentadecanoylglycerol (12-methyl-tetradecanoyl, anteiso-C15) + Glycerol 3-phosphate -> CMP + H+ + Phosphatidylglycerophosphate (12-methyl-tetradecanoyl, anteiso-C15) | cytosol | 2.7.8.5 | ECBCE002MS12_RS12160 or WP_001160187.1 or ECBCE002MS12_RS14920 | -
anteisopentadecanoyl-Phosphatidylglycerophosphate phosphohydrolase | H2O + Phosphatidylglycerophosphate (12-methyl-tetradecanoyl, anteiso-C15) -> Phosphatidylglycerol (12-methyl-tetradecanoyl, anteiso-C15) + phosphate | cytosol | 3.1.3.27 | (WP_001730456.1 or ECBCE002MS12_RS20040) or (WP_001256538.1 or ECBCE002MS12_RS15690) | -
anteisopentadecanoyl-CDPdiacylglycerol-serine O-phosphatidyltransferase | CDP-1,2-dianteisopentadecanoylglycerol (12-methyl-tetradecanoyl, anteiso-C15) + L-serine -> CMP + H+ + Phosphatidylserine (12-methyl-tetradecanoyl, anteiso-C15) | cytosol | 2.7.8.8 | ECBCE002MS12_RS09340 | -
anteisopentadecanoyl-phosphatidylserine decarboxylase | H+ + Phosphatidylserine (12-methyl-tetradecanoyl, anteiso-C15) -> CO2 + Phosphatidylethanolamine (12-methyl-tetradecanoyl, anteiso-C15) | cytosol | 4.1.1.65 | ECBCE002MS12_RS17990 | -
anteisoheptadecanoyl-glycerol-3-phosphate O-acyltransferase | fa12coa,Anteiso-C17:0 CoA Anteisoheptadecanoyl-CoA + Glycerol 3-phosphate -> 1-anteisoheptadecanoyl-sn-glycerol 3-phosphate (14-methyl-hexadecanoyl, anteiso-C17) + CoA | cytosol | 2.3.1.15 | (ECBCE002MS12_RS02065 or WP_001272796.1) or (ECBCE002MS12_RS06855 and ECBCE002MS12_RS16770) | -
anteisoheptadecanoyl-1-acylglycerol-3-phosphate O-acyltransferase | 1-anteisoheptadecanoyl-sn-glycerol 3-phosphate (14-methyl-hexadecanoyl, anteiso-C17) + fa12coa,Anteiso-C17:0 CoA Anteisoheptadecanoyl-CoA -> CoA + 1,2-dianteisoheptadecanoyl-sn-glycerol 3-phosphate (14-methyl-hexadecanoyl, anteiso-C17) | cytosol | 2.3.1.51 | ECBCE002MS12_RS07030 or WP_000965712.1 | -
anteisoheptadecanoyl-phosphatidate cytidylyltransferase | CTP + H+ + 1,2-dianteisoheptadecanoyl-sn-glycerol 3-phosphate (14-methyl-hexadecanoyl, anteiso-C17) -> CDP-1,2-dianteisoheptadecanoylglycerol (14-methyl-hexadecanoyl, anteiso-C17) + Diphosphate | cytosol | 2.7.7.41 | ECBCE002MS12_RS14915 or WP_000922446.1 or ECBCE002MS12_RS21290 | -
anteisoheptadecanoyl-CDPdiacylglycerolsn-glycerol-3-phosphate 3-phosphatidyltransferase | CDP-1,2-dianteisoheptadecanoylglycerol (14-methyl-hexadecanoyl, anteiso-C17) + Glycerol 3-phosphate -> CMP + H+ + Phosphatidylglycerophosphate (14-methyl-hexadecanoyl, anteiso-C17) | cytosol | 2.7.8.5 | ECBCE002MS12_RS14920 or ECBCE002MS12_RS12160 or WP_001160187.1 | -
anteisoheptadecanoyl-Phosphatidylglycerophosphate phosphohydrolase | H2O + Phosphatidylglycerophosphate (14-methyl-hexadecanoyl, anteiso-C17) -> Phosphatidylglycerol (14-methyl-hexadecanoyl, anteiso-C17) + phosphate | cytosol | 3.1.3.27 | (WP_001730456.1 or ECBCE002MS12_RS20040) or (WP_001256538.1 or ECBCE002MS12_RS15690) | -
anteisoheptadecanoyl-CDPdiacylglycerol-serine O-phosphatidyltransferase | CDP-1,2-dianteisoheptadecanoylglycerol (14-methyl-hexadecanoyl, anteiso-C17) + L-serine -> CMP + H+ + Phosphatidylserine (14-methyl-hexadecanoyl, anteiso-C17) | cytosol | 2.7.8.8 | ECBCE002MS12_RS09340 | -
anteisoheptadecanoyl-phosphatidylserine decarboxylase | H+ + Phosphatidylserine (14-methyl-hexadecanoyl, anteiso-C17) -> CO2 + Phosphatidylethanolamine (14-methyl-hexadecanoyl, anteiso-C17) | cytosol | 4.1.1.65 | ECBCE002MS12_RS17990 | -
isotetradecanoyl-glycerol-3-phosphate O-acyltransferase | Glycerol 3-phosphate + H+ + fa1coa,Iso-C14:0 CoA Isotetradecanoyl-CoA -> 1-isotetradecanoyl-sn-glycerol 3-phosphate (12-methyl-tridecanoyl, iso-C14) + CoA | cytosol | 2.3.1.15 | (WP_001272796.1 or ECBCE002MS12_RS02065) or (ECBCE002MS12_RS16770 and ECBCE002MS12_RS06855) | -